One subsystem of Lactobacillus versmoldensis DSM 14857 = KCTC 3814 (Tjmoutinho/Lactobacillus), a genome-scale metabolic model of Companilactobacillus versmoldensis DSM 14857 = KCTC 3814: 3 reactions and 2 genes.
The model file names no subsystems; reactions are grouped by the subsystem or pathway that their identifiers have in BiGG, VMH, KEGG or MetaCyc, so a group may be only a fragment of its pathway.

1. 2-Hydroxy-6-oxo-7-methylocta-2,4-dienoate acylhydrolase, EC 3.7.1.-
   H2O + 2-Hydroxy-6-oxo-7-methylocta-2,4-dienoate <=> H+ + Oxopent-4-enoate + Isobutyrate  (cytosol)
   Genes: 1423815_._3_._peg_._993

2. 2-hydroxymuconic semi-aldehyde (m-xylene), EC 3.7.1.-
   Acetate + H+ + Oxopent-4-enoate <=> H2O + 2-Hydroxy-6-oxo-hept-2,4-dienoate  (cytosol)
   Genes: 1423815_._3_._peg_._993

3. propanal:NAD+ oxidoreductase (CoA-acylating), EC 1.2.1.-, 1.2.1.87
   NAD + CoA + Propanal <=> NADH + H+ + Propionyl-CoA  (cytosol)
   Genes: 1423815_._3_._peg_._1012

Genes: 1423815_._3_._peg_._993, 1423815_._3_._peg_._1012

Subsystem: Xylene degradation